# Phosphatidylcholine Biosynthesis PC(22:4(7Z,10Z,13Z,16Z)/14:0) (SMP0014882, PW015753)

Organism: Homo sapiens
Category: Metabolite Pathway / Metabolic

## Summary
Phosphatidylcholines (PC) are a class of phospholipids that incorporate a phosphocholine headgroup into a diacylglycerol backbone. They are the most abundant phospholipid in eukaryotic cell membranes and has both structural and signalling roles. In eukaryotes, there exist two phosphatidylcholine biosynthesis pathways: the Kennedy pathway and the methylation pathway. The Kennedy pathway begins with the direct phosphorylation of free choline into phosphocholine followed by conversion into CDP-choline and subsequently phosphatidylcholine. It is the major synthesis route in animals. The methylation pathway involves the 3 successive methylations of phosphatidylethanolamine to form phosphatidylcholine. The first reaction of the Kennedy pathway involves the cytosol-localized enzyme choline/ethanolamine kinase catalyzing the conversion of choline into phosphocholine. Second, choline-phosphate cytidylyltransferase, localized to the endoplasmic reticulum membrane, catalyzes the conversion of phosphocholine to CDP-choline. Last, choline/ethanolaminephosphotransferase catalyzes phosphatidylcholine biosynthesis from CDP-choline. It requires either magnesium or manganese ions as cofactors. A parallel Kennedy pathway forms phosphatidylethanolamine from ethanolamine - the only difference being a different enzyme, ethanolamine-phosphate cytidylyltransferase, catalyzing the second step. Phosphatidylethanolamine is also synthesized from phosphatidylserine in the mitochondrial membrane by phosphatidylserine decarboxylase. Phosphatidylethanolamine funnels into the methylation pathway in which phosphatidylethanolamine N-methyltransferase (PEMT) then catalyzes three sequential N-methylation steps to convert phosphatidylethanolamine to phosphatidylcholine. PEMT uses S-adenosyl-L-methionine as a methyl donor.

## Proteins
Phosphatidylethanolamine N-methyltransferase (PEMT, Q9UBM1); Phosphatidylserine decarboxylase proenzyme (PISD, Q9UG56); Ethanolamine-phosphate cytidylyltransferase (PCYT2, Q99447); Choline/ethanolaminephosphotransferase 1 (CEPT1, Q9Y6K0); Choline kinase alpha (CHKA, P35790); Choline-phosphate cytidylyltransferase A (PCYT1A, P49585)

## Metabolites
Adenosine diphosphate; Adenosine triphosphate; CDP-Choline; CDP-Ethanolamine; Carbon dioxide; Choline; Cytidine monophosphate; Cytidine triphosphate; DG(22:4(7Z,10Z,13Z,16Z)/14:0/0:0); Ethanolamine; Hydrogen Ion; O-Phosphoethanolamine; PC(22:4(7Z,10Z,13Z,16Z)/14:0); PE(22:4(7Z,10Z,13Z,16Z)/14:0); PE-NMe(22:4(7Z,10Z,13Z,16Z)/14:0); PE-NMe2(22:4(7Z,10Z,13Z,16Z)/14:0); PS(22:4(7Z,10Z,13Z,16Z)/14:0); Phosphorylcholine; Pyrophosphate; S-Adenosylhomocysteine; S-Adenosylmethionine

## Reactions
1. Ethanolamine + Adenosine triphosphate => Adenosine diphosphate + Hydrogen Ion + O-Phosphoethanolamine; catalyst: Choline kinase alpha (CHKA); EC 2.7.1.82
2. Cytidine triphosphate + O-Phosphoethanolamine => CDP-Ethanolamine + Pyrophosphate; catalyst: Ethanolamine-phosphate cytidylyltransferase (PCYT2); EC 2.7.7.14
3. CDP-Ethanolamine + DG(22:4(7Z,10Z,13Z,16Z)/14:0/0:0) => Cytidine monophosphate + PE(22:4(7Z,10Z,13Z,16Z)/14:0); catalyst: Choline/ethanolaminephosphotransferase 1 (CEPT1)
4. PE(22:4(7Z,10Z,13Z,16Z)/14:0) + S-Adenosylmethionine => S-Adenosylhomocysteine + PE-NMe(22:4(7Z,10Z,13Z,16Z)/14:0); catalyst: Phosphatidylethanolamine N-methyltransferase (PEMT)
5. PE-NMe(22:4(7Z,10Z,13Z,16Z)/14:0) + S-Adenosylmethionine => S-Adenosylhomocysteine + PE-NMe2(22:4(7Z,10Z,13Z,16Z)/14:0); catalyst: Phosphatidylethanolamine N-methyltransferase (PEMT); EC 2.1.1.71
6. PE-NMe2(22:4(7Z,10Z,13Z,16Z)/14:0) + S-Adenosylmethionine => S-Adenosylhomocysteine + PC(22:4(7Z,10Z,13Z,16Z)/14:0); catalyst: Phosphatidylethanolamine N-methyltransferase (PEMT); EC 2.1.1.71
7. Choline + Adenosine triphosphate => Adenosine diphosphate + Phosphorylcholine; catalyst: Choline kinase alpha (CHKA)
8. Cytidine triphosphate + Phosphorylcholine => CDP-Choline + Pyrophosphate; catalyst: Choline-phosphate cytidylyltransferase A (PCYT1A); EC 2.7.7.15
9. DG(22:4(7Z,10Z,13Z,16Z)/14:0/0:0) + CDP-Choline => Cytidine monophosphate + PC(22:4(7Z,10Z,13Z,16Z)/14:0) + Hydrogen Ion; catalyst: Choline/ethanolaminephosphotransferase 1 (CEPT1)
10. PS(22:4(7Z,10Z,13Z,16Z)/14:0) => Carbon dioxide + PE(22:4(7Z,10Z,13Z,16Z)/14:0); catalyst: Phosphatidylserine decarboxylase proenzyme (PISD)

## References
PMID 19915674, PMID 22791820, PMID 10893425, PMID 24387990, PMID 24387991, PMID 7918629, PMID 9083101, PMID 14702039